One subsystem of Path2Models BMID000000141886, a genome-scale metabolic model of Streptosporangium roseum (strain ATCC 12428 / DSM 43021 / JCM 3005 / NI 9100): 31 reactions and 57 genes.
The model assigns no subsystems; reactions are grouped by the KEGG pathway of their KEGG reaction, so a group may be only a fragment of its pathway. Arrows are two-way because the pipeline did not curate directions.

1. D-fructose-1,6-bisphosphate D-glyceraldehyde-3-phosphate-lyase (glycerone-phosphate-forming), EC 4.1.2.13
   D-fructofuranose 1,6-bisphosphate(4-) ⇌ D-glyceraldehyde 3-phosphate + glycerone phosphate  (intracellular)
   Genes: Sros_0391 or Sros_1163 or MetaCyc_GI0V_397_MONOMER or MetaCyc_GI0V_2435_MONOMER
   KEGG R01068, R01070

2. 2-dehydro-3-deoxy-D-gluconate-6-phosphate D-glyceraldehyde-3-phosphate-lyase, EC 4.1.2.-, 4.1.2.14
   pyruvate + D-glyceraldehyde 3-phosphate ⇌ 2-dehydro-3-deoxy-6-phosphonato-D-gluconate(3-)  (intracellular)
   Genes: Sros_3371 or MetaCyc_GI0V_3395_MONOMER
   KEGG R05605

3. ATP:2-dehydro-3-deoxy-D-gluconate 6-phosphotransferase, EC 2.7.1.45
   H(+) + 2-dehydro-3-deoxy-6-phosphonato-D-gluconate(3-) + ADP ⇌ ATP + 2-dehydro-3-deoxy-D-gluconate  (intracellular)
   Genes: Sros_7727 or MetaCyc_GI0V_1370_MONOMER
   KEGG R01541

4. 6-Phospho-D-gluconate hydro-lyase(2-dehydro-3-deoxy-6-phospho-D-gluconate-forming), EC 4.2.1.12
   H2O + 2-dehydro-3-deoxy-6-phosphonato-D-gluconate(3-) ⇌ 6-phosphonatooxy-D-gluconate  (intracellular)
   Genes: Sros_3373 or MetaCyc_GI0V_3397_MONOMER
   KEGG R02036

5. 6-phospho-D-gluconate:NADP+ 2-oxidoreductase (decarboxylating), EC 1.1.1.-, 1.1.1.44
   CO(2) + D-ribulose 5-phosphate(2-) + NADPH ⇌ 6-phosphonatooxy-D-gluconate + NADP(+)  (intracellular)
   Genes: Sros_0004 or Sros_3959 or MetaCyc_GI0V_4_MONOMER or MetaCyc_GI0V_295_MONOMER or MetaCyc_GI0V_3985_MONOMER or MetaCyc_GI0V_7183_MONOMER
   KEGG R01528

6. 6-Phospho-D-glucono-1,5-lactone lactonohydrolase, EC 3.1.1.31
   H2O + 6-O-phosphono-D-glucono-1,5-lactone ⇌ H(+) + 6-phosphonatooxy-D-gluconate  (intracellular)
   Genes: Sros_6018 or MetaCyc_GI0V_6048_MONOMER
   KEGG R02035

7. ATP:D-Gluconate 6-phosphotransferase, EC 2.7.1.12
   H(+) + 6-phosphonatooxy-D-gluconate + ADP ⇌ ATP + D-gluconate  (intracellular)
   Genes: Sros_3976 or MetaCyc_GI0V_4867_MONOMER or MetaCyc_GI0V_4006_MONOMER
   KEGG R01737

8. D-Glucono-1,5-lactone lactonohydrolase, EC 3.1.1.17
   H2O + D-glucono-1,5-lactone ⇌ H(+) + D-gluconate  (intracellular)
   Genes: Sros_9336 or MetaCyc_GI0V_9424_MONOMER
   KEGG R01519

9. D-gluconate:NADP+ 2-oxidoreductase, EC 1.1.1.215
   H(+) + 2-dehydro-D-gluconate + NADPH ⇌ D-gluconate + NADP(+)  (intracellular)
   KEGG R01739

10. D-glucose-6-phosphate:NADP+ 1-oxidoreductase, EC 1.1.1.49
   H(+) + 6-O-phosphono-D-glucono-1,5-lactone + NADPH ⇌ NADP(+) + beta-D-glucose 6-phosphate(2-)  (intracellular)
   Genes: Sros_3374 or Sros_6016 or MetaCyc_GI0V_6047_MONOMER or MetaCyc_GI0V_3398_MONOMER or MetaCyc_GI0V_6046_MONOMER
   KEGG R00835, R02736

11. alpha-D-Glucose 6-phosphate ketol-isomerase, EC 5.1.3.15, 5.3.1.9
   alpha-D-glucose 6-phosphate(2-) ⇌ beta-D-glucose 6-phosphate(2-)  (intracellular)
   Genes: Sros_1389 or Sros_6015
   KEGG R02739

12. beta-D-Glucose:NADP+ 1-oxoreductase, EC 1.1.1.119, 1.1.1.47
   H(+) + D-glucono-1,5-lactone + NADPH ⇌ beta-D-glucose + NADP(+)  (intracellular)
   Genes: MetaCyc_GI0V_1252_MONOMER or MetaCyc_GI0V_3813_MONOMER or MetaCyc_GI0V_6558_MONOMER or MetaCyc_GI0V_7972_MONOMER
   KEGG R01521

13. 6-phospho-D-gluconate:NADP+ 2-oxidoreductase, EC 1.1.1.43
   H(+) + 6-phospho-2-dehydro-D-gluconate(3-) + NADPH ⇌ 6-phosphonatooxy-D-gluconate + NADP(+)  (intracellular)
   KEGG R02034

14. 2-deoxy-D-ribose-5-phosphate acetaldehyde-lyase (D-glyceraldehyde-3-phosphate-forming), EC 4.1.2.4
   D-glyceraldehyde 3-phosphate + acetaldehyde ⇌ 2-deoxy-D-ribofuranose 5-phosphate(2-)  (intracellular)
   Genes: Sros_0777 or MetaCyc_GI0V_786_MONOMER
   KEGG R01066

15. R02750, EC 2.7.1.15
   H(+) + 2-deoxy-D-ribofuranose 5-phosphate(2-) + ADP ⇌ ATP + Deoxyribose  (intracellular)
   Genes: Sros_1402 or Sros_6187
   KEGG R02750

16. 2-deoxy-D-ribose 1-phosphate 1,5-phosphomutase, EC 5.4.2.7
   2-deoxy-alpha-D-ribose 1-phosphate(2-) ⇌ 2-deoxy-D-ribofuranose 5-phosphate(2-)  (intracellular)
   Genes: MetaCyc_GI0V_1294_MONOMER
   KEGG R02749

17. Sedoheptulose-7-phosphate:D-glyceraldehyde-3-phosphate glycolaldehyde transferase, EC 2.2.1.1
   sedoheptulose 7-phosphate(2-) + D-glyceraldehyde 3-phosphate ⇌ D-xylulose 5-phosphate(2-) + D-ribose 5-phosphate  (intracellular)
   Genes: Sros_6013 or MetaCyc_GI0V_6043_MONOMER
   KEGG R01641

18. ATP:D-ribose-5-phosphate diphosphotransferase, EC 2.7.6.1
   H(+) + AMP + 5-phosphoribosyl diphosphate ⇌ ATP + D-ribose 5-phosphate  (intracellular)
   Genes: Sros_0733 or Sros_8607 or MetaCyc_GI0V_741_MONOMER or MetaCyc_GI0V_8679_MONOMER
   KEGG R01049

19. ATP:D-ribose 5-phosphotransferase, EC 2.7.1.15
   H(+) + ADP + D-ribose 5-phosphate ⇌ ATP + beta-D-ribose  (intracellular)
   Genes: Sros_1402 or Sros_6187
   KEGG R01051

20. D-ribose-5-phosphate aldose-ketose-isomerase, EC 5.3.1.20, 5.3.1.6
   D-ribulose 5-phosphate(2-) ⇌ D-ribose 5-phosphate  (intracellular)
   Genes: Sros_7320
   KEGG R01056

21. D-Ribose 1,5-phosphomutase, EC 5.4.2.2, 5.4.2.7
   alpha-D-ribose 1-phosphate(2-) ⇌ D-ribose 5-phosphate  (intracellular)
   Genes: Sros_5639
   KEGG R01057

22. D-Ribulose-5-phosphate 3-epimerase, EC 5.1.3.1
   D-xylulose 5-phosphate(2-) ⇌ D-ribulose 5-phosphate(2-)  (intracellular)
   Genes: Sros_2830 or MetaCyc_GI0V_2852_MONOMER
   KEGG R01529

23. D-Fructose 6-phosphate:D-glyceraldehyde-3-phosphate glycolaldehyde transferase, EC 2.2.1.1
   D-xylulose 5-phosphate(2-) + D-erythrose 4-phosphate(2-) ⇌ D-glyceraldehyde 3-phosphate + beta-D-fructofuranose 6-phosphate(2-)  (intracellular)
   Genes: Sros_6013
   KEGG R01067, R01830

24. sedoheptulose-7-phosphate:D-glyceraldehyde-3-phosphate glyceronetransferase, EC 2.2.1.2
   D-erythrose 4-phosphate(2-) + beta-D-fructofuranose 6-phosphate(2-) ⇌ sedoheptulose 7-phosphate(2-) + D-glyceraldehyde 3-phosphate  (intracellular)
   Genes: Sros_6014 or MetaCyc_GI0V_6044_MONOMER
   KEGG R01827, R08575

25. D-Xylulose 5-phosphate D-glyceraldehyde-3-phosphate-lyase (adding phosphate; acetyl-phosphate-forming), EC 4.1.2.22, 4.1.2.9
   H2O + acetyl phosphate(2-) + D-glyceraldehyde 3-phosphate ⇌ D-xylulose 5-phosphate(2-) + phosphate  (intracellular)
   Genes: Sros_5418 or MetaCyc_GI0V_5448_MONOMER
   KEGG R01621

26. ATP:D-fructose-6-phosphate 1-phosphotransferase, EC 2.7.1.11
   H(+) + D-fructofuranose 1,6-bisphosphate(4-) + ADP ⇌ ATP + beta-D-fructofuranose 6-phosphate(2-)  (intracellular)
   Genes: Sros_2755 or Sros_8487 or MetaCyc_GI0V_2777_MONOMER
   KEGG R00756, R04779

27. D-Fructose-1,6-bisphosphate 1-phosphohydrolase, EC 3.1.3.11
   H2O + D-fructofuranose 1,6-bisphosphate(4-) ⇌ beta-D-fructofuranose 6-phosphate(2-) + phosphate  (intracellular)
   Genes: Sros_8487 or Sros_2755 or MetaCyc_GI0V_8558_MONOMER
   KEGG R00762, R04780

28. alpha-D-Glucose 6-phosphate ketol-isomerase, EC 5.3.1.9
   beta-D-fructofuranose 6-phosphate(2-) ⇌ alpha-D-glucose 6-phosphate(2-)  (intracellular)
   Genes: Sros_1389 or Sros_6015
   KEGG R02740

29. ADP:D-fructose-6-phosphate 1-phosphotransferase, EC 2.7.1.146
   H(+) + AMP + D-fructofuranose 1,6-bisphosphate(4-) ⇌ ADP + beta-D-fructofuranose 6-phosphate(2-)  (intracellular)
   Genes: Sros_2755 or Sros_8487
   KEGG R05805, R09084

30. D-glucose:acceptor 1-oxidoreductase, EC 1.1.99.10, 1.1.99.35
   AH2 + D-glucono-1,5-lactone ⇌ D-glucopyranose + an oxidized electron acceptor  (intracellular)
   Genes: MetaCyc_GI0V_1252_MONOMER or MetaCyc_GI0V_3813_MONOMER or MetaCyc_GI0V_6558_MONOMER or MetaCyc_GI0V_7972_MONOMER
   KEGG R00305

31. ATP:2-dehydro-D-gluconate 6-phosphate, EC 2.7.1.13
   H(+) + 6-phospho-2-dehydro-D-gluconate(3-) + ADP ⇌ ATP + 2-dehydro-D-gluconate  (intracellular)
   KEGG R02658

Genes: Sros_0391, Sros_1163, MetaCyc_GI0V_397_MONOMER, MetaCyc_GI0V_2435_MONOMER, Sros_2755, Sros_8487, MetaCyc_GI0V_2777_MONOMER, MetaCyc_GI0V_8558_MONOMER, Sros_1389, Sros_6015, Sros_3371, MetaCyc_GI0V_3395_MONOMER, Sros_1402, Sros_6187, Sros_0777, MetaCyc_GI0V_786_MONOMER, Sros_0733, Sros_8607, MetaCyc_GI0V_741_MONOMER, MetaCyc_GI0V_8679_MONOMER, Sros_6013, MetaCyc_GI0V_6043_MONOMER, Sros_7320, Sros_2830, MetaCyc_GI0V_2852_MONOMER, Sros_0004, Sros_3959, MetaCyc_GI0V_4_MONOMER, MetaCyc_GI0V_295_MONOMER, MetaCyc_GI0V_3985_MONOMER, MetaCyc_GI0V_7183_MONOMER, Sros_6018, MetaCyc_GI0V_6048_MONOMER, Sros_3374, Sros_6016, MetaCyc_GI0V_6047_MONOMER, MetaCyc_GI0V_3398_MONOMER, MetaCyc_GI0V_6046_MONOMER, Sros_7727, MetaCyc_GI0V_1370_MONOMER, Sros_3373, MetaCyc_GI0V_3397_MONOMER, Sros_3976, MetaCyc_GI0V_4867_MONOMER, MetaCyc_GI0V_4006_MONOMER, Sros_9336, MetaCyc_GI0V_9424_MONOMER, Sros_6014, MetaCyc_GI0V_6044_MONOMER, Sros_5639, Sros_5418, MetaCyc_GI0V_5448_MONOMER, MetaCyc_GI0V_1252_MONOMER, MetaCyc_GI0V_3813_MONOMER, MetaCyc_GI0V_6558_MONOMER, MetaCyc_GI0V_7972_MONOMER, MetaCyc_GI0V_1294_MONOMER

Subsystem: Pentose phosphate pathway